sucrose biosynthesis in an organism or community that the file does not name
Subsystem of Model Exported from COBRA Toolbox (emilpaulitz/PCM), a genome-scale metabolic model of an organism or community that the file does not name. It holds 10 reactions and 17 genes.

reaction | equation | compartment | EC | gene rule | PMID
PHOSPHOGLUCMUT-RXN:|Phosphoglucomutase| | GLC-1-P <=> GLC-6-P | light_Plastid | 5.4.2.2 | COBRAProtein260 [SOLYC08G077270.2] or COBRAProtein257 [SOLYC04G005030.2] or COBRAProtein258 [SOLYC04G045340.2] or COBRAProtein259 [SOLYC05G026490.2] or COBRAProtein256 [SOLYC03G006870.2] | -
PHOSPHOGLUCMUT-RXN:|Phosphoglucomutase| | GLC-1-P <=> GLC-6-P | dark_Plastid | 5.4.2.2 | COBRAProtein260 [SOLYC08G077270.2] or COBRAProtein257 [SOLYC04G005030.2] or COBRAProtein258 [SOLYC04G045340.2] or COBRAProtein259 [SOLYC05G026490.2] or COBRAProtein256 [SOLYC03G006870.2] | -
PHOSPHOGLUCMUT-RXN:|Phosphoglucomutase| | GLC-1-P <=> GLC-6-P | dark_Cytoplasm | 5.4.2.2 | COBRAProtein260 [SOLYC08G077270.2] or COBRAProtein257 [SOLYC04G005030.2] or COBRAProtein258 [SOLYC04G045340.2] or COBRAProtein259 [SOLYC05G026490.2] or COBRAProtein256 [SOLYC03G006870.2] | -
PHOSPHOGLUCMUT-RXN:|Phosphoglucomutase| | GLC-1-P <=> GLC-6-P | light_Cytoplasm | 5.4.2.2 | COBRAProtein260 [SOLYC08G077270.2] or COBRAProtein257 [SOLYC04G005030.2] or COBRAProtein258 [SOLYC04G045340.2] or COBRAProtein259 [SOLYC05G026490.2] or COBRAProtein256 [SOLYC03G006870.2] | -
GLUC1PURIDYLTRANS-RXN:UTP--glucose-1-phosphate uridylyltransferase | GLC-1-P + 0.5 UTP + 0.85 H+ + 0.5 aUTP <=> UDP_GLUCOSE + 0.35 aPPI + 0.65 PPi | light_Cytoplasm | 2.7.7.9 | COBRAProtein694 [SOLYC05G054060.2] or COBRAProtein693 [SOLYC02G068530.2] or COBRAProtein628 [SOLYC04G058070.2] or COBRAProtein695 [SOLYC06G051080.2] or COBRAProtein696 [SOLYC11G011960.1] or COBRAProtein692 [SOLYC01G081520.2] | -
SUCROSE-PHOSPHATE-SYNTHASE-RXN:Sucrose-phosphate synthase | UDP_GLUCOSE + FRUCTOSE-6P => 0.5 H+ + 0.5 UDP + 0.5 aUDP + SUCROSE-6P | light_Cytoplasm | 2.4.1.14 | COBRAProtein347 [SOLYC08G042000.2] or COBRAProtein346 [SOLYC07G007790.2] or COBRAProtein349 [SOLYC11G045110.1] or COBRAProtein348 [SOLYC09G092130.2] | -
SUCROSE-PHOSPHATASE-RXN:Sucrose-phosphatase | 0.3 H+ + H2O + SUCROSE-6P => Sucrose + 0.7 Pi + 0.3 aPi | light_Cytoplasm | 3.1.3.24 | COBRAProtein889 [SOLYC01G006740.2] or COBRAProtein890 [SOLYC10G081660.1] | -
GLUC1PURIDYLTRANS-RXN:UTP--glucose-1-phosphate uridylyltransferase | GLC-1-P + 0.5 UTP + 0.85 H+ + 0.5 aUTP <=> UDP_GLUCOSE + 0.35 aPPI + 0.65 PPi | dark_Cytoplasm | 2.7.7.9 | COBRAProtein694 [SOLYC05G054060.2] or COBRAProtein693 [SOLYC02G068530.2] or COBRAProtein628 [SOLYC04G058070.2] or COBRAProtein695 [SOLYC06G051080.2] or COBRAProtein696 [SOLYC11G011960.1] or COBRAProtein692 [SOLYC01G081520.2] | -
SUCROSE-PHOSPHATE-SYNTHASE-RXN:Sucrose-phosphate synthase | UDP_GLUCOSE + FRUCTOSE-6P => 0.5 H+ + 0.5 UDP + 0.5 aUDP + SUCROSE-6P | dark_Cytoplasm | 2.4.1.14 | COBRAProtein347 [SOLYC08G042000.2] or COBRAProtein346 [SOLYC07G007790.2] or COBRAProtein349 [SOLYC11G045110.1] or COBRAProtein348 [SOLYC09G092130.2] | -
SUCROSE-PHOSPHATASE-RXN:Sucrose-phosphatase | 0.3 H+ + H2O + SUCROSE-6P => Sucrose + 0.7 Pi + 0.3 aPi | dark_Cytoplasm | 3.1.3.24 | COBRAProtein889 [SOLYC01G006740.2] or COBRAProtein890 [SOLYC10G081660.1] | -